Pathway: Nitrogen cycle - Lactiplantibacillus plantarum B21
KEGG pathway lpb01310
Organism: Lactiplantibacillus plantarum B21 (Prokaryotes > Bacteria > Bacilli > Lactiplantibacillus)
Genes are placed on KEGG's reference pathway by orthology. The organism may not use every step.
Class: Pathway map

This map is essentially the same as map00910 Nitrogen metabolism, but an emphasis here is how chemical compounds are transformed as a biogeochemical cycle and how different microorganisms are involved in specific transformation processes represented by KEGG module M numbers. They include: nitrogen fixation of converting atmospheric nitrogen to ammonia by diazotrophs, such as Rhizobium and Klebsiella, nitrification or oxidation of ammonia to nitrite and nitrate by denitrifying bacteria, such as Nitrosospira, denitrification or reduction of nitrate ultimately to molecular nitrogen by denitrifying bacteria, such as Pseudomonas, dissimilatory nitrate reduction from nitrate to ammonia by many bacteria including Enterobacteria, and annamox or anaerobic ammonium oxidation for conversion of nitrite and ammonium ion directly to molecular nitrogen by certain Planctomycetota. In the nitrogen cycle, eukaryotes are involved only in the energy-consuming assimilatory nitrate reduction. More details of organism groups responsible for each transformation step can be viewed from Taxonomy mapping.

Dissimilatory nitrate reduction, nitrate => ammonia (module M00530, partly present):
1) Nitrate => Nitrite. Nitrite + Acceptor + H2O <=> Nitrate + Reduced acceptor (R00798, EC 1.7.99.-). Catalysed by nitrate reductase / nitrite oxidoreductase, alpha subunit: narZ (SH83_06205); nitrate reductase / nitrite oxidoreductase, beta subunit: narH (SH83_06210); nitrate reductase gamma subunit: SH83_06220. Alternatively: Nitrate + Hydroquinone <=> Nitrite + Quinone + H2O (R09497, EC 1.7.5.1). Catalysed by nitrate reductase / nitrite oxidoreductase, alpha subunit: narZ; nitrate reductase / nitrite oxidoreductase, beta subunit: narH; nitrate reductase gamma subunit: SH83_06220.
2) Nitrite => Ammonia. Reaction R00787 or R05712. No gene is listed for this step.
